One subsystem of AGORA2 Escherichia coli KTE4, a genome-scale metabolic model of Escherichia coli KTE4, version 2.01: 16 reactions and 18 genes.

1. ATP phosphoribosyltransferase, EC 2.4.2.17
   ATP + 5-Phospho-alpha-D-ribose 1-diphosphate => Diphosphate + 1-(5-Phosphoribosyl)-ATP  (cytosol)
   Genes: 1169325.3.2389_1.peg
   MetaNetX MNXR68424

2. phosphoribosyl-ATP pyrophosphatase, EC 3.6.1.31
   Water + 1-(5-Phosphoribosyl)-ATP => proton + Diphosphate + 1-(5-Phosphoribosyl)-AMP  (cytosol)
   Genes: 1169325.3.2396_5_4.peg
   MetaNetX MNXR4426

3. phosphoribosyl-AMP cyclohydrolase, EC 3.5.4.19
   Water + 1-(5-Phosphoribosyl)-AMP => 1-(5-Phosphoribosyl)-5-[(5-phosphoribosylamino)methylideneamino]imidazole-4-carboxamide  (cytosol)
   Genes: 1169325.3.2396_5_4.peg
   MetaNetX MNXR4424

4. 1-(5-phosphoribosyl)-5-[(5-phosphoribosylamino)methylideneamino)imidazole-4-carboxamide isomerase, EC 5.3.1.16
   1-(5-Phosphoribosyl)-5-[(5-phosphoribosylamino)methylideneamino]imidazole-4-carboxamide <=> 5-[(5-phospho-1-deoxyribulos-1-ylamino)methylideneamino]-1-(5-phosphoribosyl)imidazole-4-carboxamide  (cytosol)
   Genes: 1169325.3.2394_6.peg
   MetaNetX MNXR4439

5. Imidazole-glycerol-3-phosphate synthase, EC 2.4.2.-
   L-glutamine + 5-[(5-phospho-1-deoxyribulos-1-ylamino)methylideneamino]-1-(5-phosphoribosyl)imidazole-4-carboxamide => 5-Amino-1-(5-Phospho-D-ribosyl)imidazole-4-carboxamide + D-erythro-1-(Imidazol-4-yl)glycerol 3-phosphate + L-glutamate + proton  (cytosol)
   Genes: 1169325.3.2393_7.peg
   MetaNetX MNXR31741

6. imidazoleglycerol-phosphate dehydratase, EC 4.2.1.19
   D-erythro-1-(Imidazol-4-yl)glycerol 3-phosphate => Water + 3-(Imidazol-4-yl)-2-oxopropyl phosphate  (cytosol)
   Genes: 1169325.3.2392_11_8.peg
   MetaNetX MNXR3090

7. Histidinol-phosphate aminotransferase (EC 2.6.1.9)
   2-Oxoglutarate + L-Histidinol phosphate <=> L-glutamate + 3-(Imidazol-4-yl)-2-oxopropyl phosphate  (cytosol)
   Genes: 1169325.3.2391_9.peg
   MetaNetX MNXR31722

8. formimidoylglutamase, EC 3.5.3.8
   N-Formimidoyl-L-glutamate + Water + proton => Formamide + L-glutamate  (cytosol)
   Genes: WCC_RS01960
   MetaNetX MNXR33152

9. histidinol-phosphatase, EC 3.1.3.15
   Water + L-Histidinol phosphate => L-Histidinol + hydrogenphosphate  (cytosol)
   Genes: 1169325.3.2392_11_8.peg
   MetaNetX MNXR2969

10. histidinol dehydrogenase, EC 1.1.1.23
   Water + L-Histidinol + 2 Nicotinamide adenine dinucleotide => 3 proton + L-histidine + 2 Nicotinamide adenine dinucleotide - reduced  (cytosol)
   Genes: 1169325.3.2390_15.peg
   MetaNetX MNXR2968

11. Histidine Decarboxylase, EC 4.1.1.22, 4.1.1.28
   proton + L-histidine => Carbon dioxide + Histamine  (cytosol)
   Genes: WP_001005584.1 or WCC_RS02225
   Rhea 20843; KEGG R01167; MetaNetX MNXR100581

12. L-histidinol:NAD+ oxidoreductase
   L-Histidinol + Nicotinamide adenine dinucleotide <=> proton + L-Histidinal + Nicotinamide adenine dinucleotide - reduced  (cytosol)
   Genes: (WP_001513845.1 or WCC_RS12410) or (WP_001513845.1 or WCC_RS12410)
   MetaNetX MNXR58251

13. L-histidinal:NAD+ oxidoreductase
   Water + L-Histidinal + Nicotinamide adenine dinucleotide => 2 proton + L-histidine + Nicotinamide adenine dinucleotide - reduced  (cytosol)
   Genes: (WP_001513845.1 or WCC_RS12410) or (WP_001513845.1 or WCC_RS12410)
   MetaNetX MNXR59227

14. Imidazole Acetaldeyde Dehydrogenase, EC 1.2.1.3
   Water + imidazole-4-acetaldehyde + Nicotinamide adenine dinucleotide => 2 proton + imidazol-4-ylacetate + Nicotinamide adenine dinucleotide - reduced  (cytosol)
   Genes: WP_000115979.1 or WP_000153502.1 or WP_000997839.1 or WP_000183978.1
   Rhea 31062; KEGG R04065; MetaNetX MNXR95745

15. iad[c] amidohydrolase, EC 3.5.1.4
   Water + Indole-3-acetamide => indole-3-acetate + Ammonium  (cytosol)
   Genes: WCC_RS20950
   MetaNetX MNXR81679

16. N-Formyl-L-aspartate amidohydrolase
   Water + N-Formyl-L-aspartate <=> L-aspartate + Formate  (cytosol)
   Genes: WCC_RS13685

Subsystem: Histidine metabolism